# Novobiocin biosynthesis - Mesorhizobium sp. J8
KEGG pathway mesj00401
Organism: Mesorhizobium sp. J8 (Prokaryotes > Bacteria > Alphaproteobacteria > Mesorhizobium)
Derived from the reference map by orthology, which does not show that the pathway is active here.
Class: Metabolism > Biosynthesis of other secondary metabolites

Reactions:
- L-Tyrosine <=> 3-(4-Hydroxyphenyl)pyruvate. L-Tyrosine + 2-Oxoglutarate <=> 3-(4-Hydroxyphenyl)pyruvate + L-Glutamate (R00734, EC 2.6.1.1, 2.6.1.9). Catalysed by aspartate aminotransferase: MJ8_10590, MJ8_49660; aspartate aminotransferase: MJ8_33550; histidinol-phosphate aminotransferase: MJ8_13390, MJ8_21210, MJ8_39140, MJ8_57360.
- Prephenate => 3-(4-Hydroxyphenyl)pyruvate. Prephenate + NAD+ <=> 3-(4-Hydroxyphenyl)pyruvate + CO2 + NADH + H+ (R01728, EC 1.3.1.12). Catalysed by cyclohexadieny/prephenate dehydrogenase: MJ8_57350.
